AGORA2 Helicobacter pylori Shi417: Alanine and aspartate metabolism
Organism: Helicobacter pylori Shi417
11 reactions and 11 genes.
Reactions are grouped by the subsystem they have in other AGORA2 strains.

1. L-alanine dehydrogenase (ALAD_L), EC 1.4.1.1
   L-alanine + H2O + NAD+ -> H+ + NADH + Ammonium + Pyruvate  (cytoplasm)
   Genes: 1163739.3.1566.peg

2. Alanine Racemase (ALAR), EC 5.1.1.1
   L-alanine <-> D-alanine  (cytoplasm)
   Genes: 1163739.3.929.peg

3. D-alanine--D-alanine ligase (EC 6.3.2.4) (ALAALA)
   2 D-alanine + ATP -> ADP + D-Alanyl-D-alanine + H+ + phosphate  (cytoplasm)

4. D-Amino acid dehydrogenase (DAAD), EC 1.4.99.1
   D-alanine + FAD + H2O -> FADH2 + Ammonium + Pyruvate  (cytoplasm)
   Genes: HPSH417_RS04490

5. Argininosuccinate Lyase (ARGSL), EC 4.3.2.1
   N(omega)-(L-Arginino)succinate <-> L-arginine + Fumarate  (cytoplasm)
   Genes: 1163739.3.1068_25.peg

6. Asparagine Synthase (Glutamine-Hydrolysing) (ASNS1), EC 6.3.5.4
   L-aspartate + ATP + L-glutamine + H2O -> AMP + L-asparagine + L-glutamate + H+ + Diphosphate  (cytoplasm)
   Genes: 1163739.3.918_11.peg

7. L-Asparagine:hydroxylamine gamma-aspartyltransferase (HAGAT)
   L-asparagine + H+ + Hydroxylamine <-> L-Aspartylhydroxamate + Ammonium  (cytoplasm)
   Genes: WP_000117391.1

8. L-Asparagine Amidohydrolase / Cyanoamino Acid Metabolism / Nitrogen Metabolism Ec:3.5.1.1 Ec:3.5.1.38 (r0127)
   L-asparagine + H2O -> L-aspartate + Ammonium  (cytoplasm)
   Genes: 1163739.3.702_15.peg

9. L Aspartate ammonia ligase ADP forming, irreversible (ASPNH4Li)
   L-aspartate + ATP + Ammonium -> ADP + L-asparagine + H+ + phosphate  (cytoplasm)
   Genes: WP_001197176.1

10. L-aspartase (ASPT), EC 4.3.1.1
   L-aspartate -> Fumarate + Ammonium  (cytoplasm)
   Genes: HPSH417_RS03070 or WP_001217480.1

11. Aspartate Transaminase (ASPTA), EC 2.6.1.1
   2-Oxoglutarate + L-aspartate <-> L-glutamate + Oxaloacetate  (cytoplasm)
   Genes: 1163739.3.656.peg

Genes: 1163739.3.1566.peg, 1163739.3.929.peg, 1163739.3.1068_25.peg, 1163739.3.918_11.peg, WP_001197176.1, HPSH417_RS03070, WP_001217480.1, 1163739.3.656.peg, HPSH417_RS04490, WP_000117391.1, 1163739.3.702_15.peg